Glyoxylate and dicarboxylate metabolism in Homo sapiens
Subsystem of reconC (resendislab/Modeling_Heterogeneity_Cancer_Metabolism_MICOM), a genome-scale metabolic model of Homo sapiens. It holds 5 reactions and 21 genes.

reaction | equation | compartment | EC | gene rule | PMID
FBA4: D-Fructose 1-phosphate D-glyceraldehyde-3-phosphate-lyase | D-ribulose 1-phosphate ⇌ glycerone phosphate(2-) + glycolaldehyde | cytoplasm | 4.1.2.13 | ALDOA or ALDOB or ALDOC | 2996495, 6284103, 6298387
GCALDD: Glycolaldehyde dehydrogenase | H2O + NAD(1-) + glycolaldehyde → 2 H+ + NADH(2-) + glycolate | cytoplasm | 1.2.1.21 | ALDH1A2 or ALDH1A1 or ALDH3A2 or ALDH3A1 or ALDH1A3 or ALDH3B1 or ALDH3B2 or ALDH9A1 or ALDH7A1 | 11434452
GLXO1: glyoxylate oxidase | H2O + NAD(1-) + glyoxylate → 2 H+ + NADH(2-) + oxalate(2-) | cytoplasm | 1.2.3.5 | LDHD or LDHAL6B or LDHAL6A or UEVLD or (LDHA and LDHB) or LDHA or LDHB or LDHC | 12768081, 9038835, 9604807, 9783918
GLYCTO1p: Glycolate oxidase, peroxisome | dioxygen + glycolate → hydrogen peroxide + glyoxylate | peroxisome | 1.1.3.15 | HAO1 or HAO2 | 10777549, 4705431, 9038835
HPYRDC: hydroxypyruvate decarboxylase | H+ + 3-hydroxypyruvate → CO2 + glycolaldehyde | cytoplasm | 4.1.1.40 | - | 3778681